One subsystem of filtered-Reactions.tbl (DriesClose/Validation-PaRMMoSaHN), a genome-scale metabolic model of an organism or community that the file does not name: 18 reactions and 2 genes.

- H2O + O2 + Tryptamine -> H2O2 + NH3 + Indoleacetaldehyde in the cytosol. Tryptamine:oxygen oxidoreductase(deaminating)(flavin-containing) (EC 1.4.3.4, 1.4.3.9), encoded by NOEMGP_16525 or NOEMGP_16685.
- H2O + O2 + Tyramine -> H2O2 + NH3 + 4-Hydroxyphenylacetaldehyde in the cytosol. Tyramine:oxygen oxidoreductase(deaminating)(flavin-containing) (EC 1.4.3.4, 1.4.3.9), encoded by NOEMGP_16525 or NOEMGP_16685.
- H2O + O2 + Aminoacetone -> H2O2 + NH3 + 2-Oxopropanal in the cytosol. Aminoacetone:oxygen oxidoreductase(deaminating)(flavin-containing) (EC 1.4.3.4, 1.4.3.9), encoded by NOEMGP_16525 or NOEMGP_16685.
- H2O + O2 + Arterenol -> H2O2 + NH3 + 3,4-Dihydroxymandelaldehyde in the cytosol. 4-[(1R)-2-Amino-1-hydroxyethyl]-1,2-benzenediol:oxygen oxidoreductase(deaminating)(flavin-containing) (EC 1.4.3.4, 1.4.3.9), encoded by NOEMGP_16525 or NOEMGP_16685.
- H2O + O2 + Phenethylamine -> H2O2 + NH3 + alpha-Tolualdehyde in the cytosol. Phenethylamine:oxygen oxidoreductase (deaminating) (EC 1.4.3.4, 1.4.3.9), encoded by NOEMGP_16525 or NOEMGP_16685.
- H2O + O2 + Serotonin -> H2O2 + NH3 + 5-Hydroxyindoleacetaldehyde in the cytosol. 5-Hydroxytryptamine:oxygen oxidoreductase(deaminating)(flavin-containing) (EC 1.4.3.4, 1.4.3.9), encoded by NOEMGP_16525 or NOEMGP_16685.
- H2O + O2 + L-Adrenaline -> H2O2 + 3,4-Dihydroxymandelaldehyde + Methanamine in the cytosol. 4-[(1R)-1-Hydroxy-2-(methylamino)ethyl]-1,2-benzenediol:oxygen oxidoreductase(deaminating)(flavin-containing) (EC 1.4.3.4, 1.4.3.9), encoded by NOEMGP_16525 or NOEMGP_16685.
- H2O + O2 + N-Acetylputrescine -> H2O2 + NH3 + N4-Acetylaminobutanal in the cytosol. N-Acetylputrescine:oxygen oxidoreductase(deaminating)(flavin-containing) (EC 1.4.3.4, 1.4.3.9), encoded by NOEMGP_16525 or NOEMGP_16685.
- H2O + O2 + Dopamine -> H2O2 + NH3 + Protocatechuatealdehyde in the cytosol. 4-(2-Aminoethyl)-1,2-benzenediol:oxygen oxidoreductase(deaminating)(flavin-containing) (EC 1.4.3.4, 1.4.3.9), encoded by NOEMGP_16525 or NOEMGP_16685.
- H2O + O2 + 3-Methylhistamine -> H2O2 + NH3 + Methylimidazoleacetaldehyde in the cytosol. N-Methylhistamine:oxygen oxidoreductase (deaminating) (copper-containing) (EC 1.4.3.4, 1.4.3.9), encoded by NOEMGP_16525 or NOEMGP_16685.
- H2O + O2 + 3-Methoxytyramine -> H2O2 + NH3 + 3-Methoxy-4-hydroxyphenylacetaldehyde in the cytosol. 3-Methoxytyramine:oxygen oxidoreductase (deaminating) (copper-containing) (EC 1.4.3.4, 1.4.3.9), encoded by NOEMGP_16525 or NOEMGP_16685.
- H2O + O2 + L-Normetanephrine -> H2O2 + NH3 + 3-Methoxy-4-hydroxyphenylglycolaldehyde in the cytosol. L-Normetanephrine:oxygen oxidoreductase (deaminating) (copper-containing) (EC 1.4.3.4, 1.4.3.9), encoded by NOEMGP_16525 or NOEMGP_16685.
- H2O + O2 + L-Metanephrine -> H2O2 + Methanamine + 3-Methoxy-4-hydroxyphenylglycolaldehyde in the cytosol. L-Metanephrine:oxygen oxidoreductase (deaminating) (flavin-containing) (EC 1.4.3.4, 1.4.3.9), encoded by NOEMGP_16525 or NOEMGP_16685.
- O2 + 3-Hydroxykynurenamine -> H2O2 + NH3 + Quinoline-4,8-diol in the cytosol. 3-Hydroxykynurenamine:oxygen oxidoreductase(deaminating)(flavin-containing) (EC 1.4.3.4, 1.4.3.9), encoded by NOEMGP_16525 or NOEMGP_16685.
- O2 + 5-Hydroxykynurenamine -> H2O2 + NH3 + Quinoline-4,6-diol in the cytosol. 5-Hydroxykynurenamine:oxygen oxidoreductase(deaminating)(flavin-containing) (EC 1.4.3.4, 1.4.3.9), encoded by NOEMGP_16525 or NOEMGP_16685.
- H2O + O2 + Didemethylcitalopram -> H2O2 + NH3 + Citalopram aldehyde in the cytosol. didemethylcitalopram:oxygen oxidoreductase(deaminating)(flavin-containing) (EC 1.4.3.4, 1.4.3.9), encoded by NOEMGP_16525 or NOEMGP_16685.
- H2O + O2 + Citalopram -> H2O2 + Citalopram aldehyde + (CH3)2NH in the cytosol. Citalopram:oxygen oxidoreductase(deaminating)(flavin-containing) (EC 1.4.3.4, 1.4.3.9), encoded by NOEMGP_16525 or NOEMGP_16685.
- H2O + O2 + Demethylcitalopram -> H2O2 + Methanamine + Citalopram aldehyde in the cytosol. Demethylcitalopram:oxygen oxidoreductase(deaminating)(flavin-containing) (EC 1.4.3.4, 1.4.3.9), encoded by NOEMGP_16525 or NOEMGP_16685.

Genes: NOEMGP_16525, NOEMGP_16685

Subsystem: TYR-DEG-4HPAC